One subsystem of Model Exported from COBRA Toolbox (hongzhonglu/yeast_GEM_multi_omics_analysis), a genome-scale metabolic model of Saccharomyces cerevisiae S288C: 24 reactions and 11 genes.

1. acetyl-CoA ACP transacylase
   acetyl-CoA + ACP1 ⇌ acetyl-ACP + CoA  (cytoplasm)
   Genes: ACP1 [YKL192C]

2. acetyl-CoA carboxylase, reaction
   acetyl-CoA + ATP + bicarbonate → ADP + H+ + malonyl-CoA + phosphate  (cytoplasm)
   Genes: BPL1 [YDL141W] and ACC1 [YNR016C]

3. fatty-acyl-CoA synthase (n-C16:0CoA)
   acetyl-CoA + 21 H+ + 7 malonyl-CoA + 14 NADPH → 7 CO2 + 7 CoA + 7 H2O + 14 NADP(+) + palmitoyl-CoA  (cytoplasm)
   Genes: FAS1 [YKL182W] and FAS2 [YPL231W]

4. fatty-acyl-CoA synthase (n-C18:0CoA)
   acetyl-CoA + 24 H+ + 8 malonyl-CoA + 16 NADPH → 8 CO2 + 8 CoA + 8 H2O + 16 NADP(+) + stearoyl-CoA  (cytoplasm)
   Genes: FAS1 [YKL182W] and FAS2 [YPL231W]

5. malonyl-CoA-ACP transacylase
   malonyl-CoA + ACP1 ⇌ carboxyacetyl-ACP + CoA  (cytoplasm)
   Genes: ACP1 [YKL192C] and MCT1 [YOR221C]

6. 3-hydroxyacyl-thioester dehydratase (trans-but-2-enoyl-ACP)
   3-hydroxybutanoyl-ACP ⇌ H2O + trans-but-2-enoyl-ACP  (cytoplasm)
   Genes: HTD2 [YHR067W]

7. 3-hydroxyacyl-thioester dehydratase (trans-hex-2-enoyl-ACP)
   3-hydroxyhexanoyl-ACP ⇌ H2O + trans-hex-2-enoyl-ACP  (cytoplasm)
   Genes: HTD2 [YHR067W]

8. 3-hydroxyacyl-thioester dehydratase (trans-oct-2-enoyl-ACP)
   3-hydroxyoctanoyl-ACP ⇌ H2O + trans-oct-2-enoyl-ACP  (cytoplasm)
   Genes: HTD2 [YHR067W]
   Note: MetaNetX ID curated (PR #220)

9. fatty-acid--CoA ligase (tetradecanoate), ER membrane
   CoA + ATP + myristate ⇌ myristoyl-CoA + AMP + diphosphate  (cytoplasm)
   Genes: FAA4 [YMR246W] or FAA1 [YOR317W]

10. fatty-acid--CoA ligase (hexadecanoate), ER membrane
   CoA + ATP + palmitate ⇌ palmitoyl-CoA + AMP + diphosphate  (cytoplasm)
   Genes: FAA4 [YMR246W] or FAA1 [YOR317W]

11. fatty-acid--CoA ligase (hexadecenoate), ER membrane
   CoA + ATP + palmitoleate ⇌ palmitoleoyl-CoA(4-) + AMP + diphosphate  (cytoplasm)
   Genes: FAA4 [YMR246W] or FAA1 [YOR317W]

12. fatty-acid--CoA ligase (octadecanoate), ER membrane
   CoA + ATP + stearate ⇌ stearoyl-CoA + AMP + diphosphate  (cytoplasm)
   Genes: FAA4 [YMR246W] or FAA1 [YOR317W]

13. fatty-acid--CoA ligase (octadecenoate), ER membrane
   CoA + ATP + oleate ⇌ oleoyl-CoA + AMP + diphosphate  (cytoplasm)
   Genes: FAA4 [YMR246W] or FAA1 [YOR317W]

14. fatty-acid--CoA ligase (tetradecanoate), lipid particle
   CoA + ATP + myristate ⇌ diphosphate + AMP + myristoyl-CoA  (cytoplasm)
   Genes: FAA4 [YMR246W] or FAA1 [YOR317W]

15. fatty-acid--CoA ligase (hexadecanoate), lipid particle
   CoA + ATP + palmitate ⇌ diphosphate + AMP + palmitoyl-CoA  (cytoplasm)
   Genes: FAA4 [YMR246W] or FAA1 [YOR317W]

16. fatty-acid--CoA ligase (hexadecenoate), lipid particle
   CoA + ATP + palmitoleate ⇌ diphosphate + AMP + palmitoleoyl-CoA(4-)  (cytoplasm)
   Genes: FAA4 [YMR246W] or FAA1 [YOR317W]

17. fatty-acid--CoA ligase (octadecanoate), lipid particle
   CoA + ATP + stearate ⇌ diphosphate + AMP + stearoyl-CoA  (cytoplasm)
   Genes: FAA4 [YMR246W] or FAA1 [YOR317W]

18. fatty-acid--CoA ligase (octadecenoate), lipid particle
   CoA + ATP + oleate ⇌ diphosphate + AMP + oleoyl-CoA  (cytoplasm)
   Genes: FAA4 [YMR246W] or FAA1 [YOR317W]

19. fatty-acid--CoA ligase (octadecanoate), peroxisome
   ATP + CoA + stearate ⇌ AMP + diphosphate + stearoyl-CoA  (cytoplasm)
   Genes: FAA2 [YER015W]

20. fatty-acid--CoA ligase (arachidate), cell envelope
   ATP + CoA + arachidate ⇌ AMP + diphosphate + icosanoyl-CoA  (cytoplasm)
   Genes: FAA3 [YIL009W]

21. fatty-acid--CoA ligase (behenate), cell envelope
   ATP + CoA + behenate ⇌ AMP + diphosphate + docosanoyl-CoA  (cytoplasm)
   Genes: FAA3 [YIL009W]

22. fatty-acid--CoA ligase (lignoceric acid), cell envelope
   ATP + CoA + lignoceric acid ⇌ AMP + diphosphate + tetracosanoyl-CoA  (cytoplasm)
   Genes: FAA3 [YIL009W]

23. fatty-acid--CoA ligase (cerotic acid), cell envelope
   ATP + CoA + cerotic acid ⇌ AMP + diphosphate + hexacosanoyl-CoA  (cytoplasm)
   Genes: FAA3 [YIL009W]

24. long-chain-fatty-acid---CoA ligase
   ATP + CoA + (9Z,12Z)-octadecadienoate → AMP + diphosphate + trans-2,cis-9-octadecadienoyl-CoA  (cytoplasm)
   Genes: FAA1 [YOR317W] or FAA2 [YER015W] or FAA4 [YMR246W] or FAA3 [YIL009W]
   Note: metabolites observed in metabolomics data (PR #156)

Subsystem: Fatty acid biosynthesis